One subsystem of GCA_900447045.1 (dienerlab/2026_strain_course), a genome-scale metabolic model of an organism or community that the file does not name: 10 reactions and 6 genes.

- ATP + Glucose-1-phosphate <-> PPi + ADPglucose in the cytosol. ATP:alpha-D-glucose-1-phosphate adenylyltransferase (EC 2.7.7.27), encoded by UAWH01000012_1_4 or UAWH01000019_1_2.
- ADPglucose + glycogen(n-1) -> ADP + Glycogen in the cytosol. glycogen synthase (ADPGlc) (EC 2.4.1.21), encoded by UAWH01000019_1_4.
- Amylose <-> Glycogen in the cytosol. 1,4-alpha-glucan branching enzyme (EC 2.4.1.18), encoded by UAWH01000019_1_5.
- Glucose-1-phosphate <-> D-glucose-6-phosphate in the cytosol. alpha-D-Glucose 1-phosphate 1,6-phosphomutase (EC 5.4.2.2), encoded by UAWH01000014_1_1266.
- Ribose 1-phosphate <-> ribose-5-phosphate in the cytosol. D-Ribose 1,5-phosphomutase (EC 5.4.2.2), encoded by UAWH01000014_1_1266 or UAWH01000018_1_122.
- alpha-D-Hexose 1-phosphate <-> alpha-D-Hexose 6-phosphate in the cytosol. alpha-D-Hexose 1-phosphate 1,6-phosphomutase (EC 5.4.2.2), encoded by UAWH01000014_1_1266.
- branching glycogen -> Glycogen in the cytosol. 1,4-alpha-glucan branching enzyme (glycogen -> bglycogen) (EC 2.4.1.18), encoded by UAWH01000019_1_5.
- Glucose-1-phosphate <-> beta-D-Glucose 6-phosphate in the cytosol. alpha-D-glucose 1,6-phosphomutase (EC 5.4.2.2), encoded by UAWH01000014_1_1266.
- Ribose 1-phosphate <-> alpha-D-Ribose 5-phosphate in the cytosol. D-Ribose 1,5-phosphomutase (EC 5.4.2.2), encoded by UAWH01000014_1_1266 or UAWH01000018_1_122.
- H2O + 4 ATP + 4 Glucose-1-phosphate -> 4 PPi + 4 ADP + glycogen(n-1) in the cytosol. rxn90051_c0 (EC 2.4.1.21), encoded by UAWH01000019_1_4.

Subsystem: glycogen biosynthesis I (from ADP-D-Glucose)